Cardiolipin Biosynthesis CL(22:5(7Z,10Z,13Z,16Z,19Z)/18:0/18:1(9Z)/22:5(4Z,7Z,10Z,13Z,16Z)) (SMP0239113)

Organism: Homo sapiens
Category: Metabolite Pathway / Metabolic

Reactions among these elements
1. Dihydroxyacetone phosphate + NADH => Glycerol 3-phosphate + NAD; catalysed by Glycerol-3-phosphate dehydrogenase [NAD(+)], cytoplasmic (GPD1)
2. Clupanodonoyl-CoA + Glycerol 3-phosphate => Coenzyme A + LysoPA(22:5(7Z,10Z,13Z,16Z,19Z)/0:0); catalysed by Glycerol-3-phosphate acyltransferase (GPAM)
3. LysoPA(22:5(7Z,10Z,13Z,16Z,19Z)/0:0) + Stearoyl-CoA => PA(22:5(7Z,10Z,13Z,16Z,19Z)/18:0) + Coenzyme A; catalysed by 1-Acyl-sn-glycerol-3-phosphate acyltransferase epsilon (AGPAT5)
4. Cytidine triphosphate + PA(22:5(7Z,10Z,13Z,16Z,19Z)/18:0) => Pyrophosphate + CDP-DG(22:5(7Z,10Z,13Z,16Z,19Z)/18:0); catalysed by Phosphatidate cytidylyltransferase 2 (CDS2)
5. CDP-DG(22:5(7Z,10Z,13Z,16Z,19Z)/18:0) + Glycerol 3-phosphate => PGP(22:5(7Z,10Z,13Z,16Z,19Z)/18:0) + Cytidine monophosphate; catalysed by CDP-diacylglycerol--glycerol-3-phosphate 3-phosphatidyltransferase, mitochondrial (PGS1)

Proteins
Glycerol-3-phosphate dehydrogenase [NAD(+)], cytoplasmic (GPD1, P21695); 1-Acyl-sn-glycerol-3-phosphate acyltransferase epsilon (AGPAT5, Q9NUQ2); Phosphatidate cytidylyltransferase 2 (CDS2, O95674); CDP-diacylglycerol--glycerol-3-phosphate 3-phosphatidyltransferase, mitochondrial (PGS1, Q32NB8); Phosphatidylglycerophosphatase and protein-tyrosine phosphatase 1 (PTPMT1, Q8WUK0); Cardiolipin synthase (CRLS1, Q9UJA2); Glycerol-3-phosphate acyltransferase

Genes in the diagram
GPAM

Metabolites
CDP-DG(18:1(9Z)/22:5(4Z,7Z,10Z,13Z,16Z)); CDP-DG(22:5(7Z,10Z,13Z,16Z,19Z)/18:0); Clupanodonoyl-CoA; Coenzyme A; Cytidine monophosphate; Cytidine triphosphate; Dihydroxyacetone phosphate; Glycerol 3-phosphate; Hydrogen Ion; LysoPA(22:5(7Z,10Z,13Z,16Z,19Z)/0:0); NAD; NADH; PA(22:5(7Z,10Z,13Z,16Z,19Z)/18:0); PG(16:0/16:0); PGP(22:5(7Z,10Z,13Z,16Z,19Z)/18:0); Phosphate; Pyrophosphate; Stearoyl-CoA; Water

Summary
Cardiolipin (CL) is an important component of the inner mitochondrial membrane where it constitutes about 20% of the total lipid composition. It is essential for the optimal function of numerous enzymes that are involved in mitochondrial energy metabolism (Wikipedia). Cardiolipin biosynthesis occurs mainly in the mitochondria, but there also exists an alternative synthesis route for CDP-diacylglycerol that takes place in the endoplasmic reticulum. This second route may supplement this pathway. All membrane-localized enzymes are coloured dark green in the image. First, dihydroxyacetone phosphate (or glycerone phosphate) from glycolysis is used by the cytosolic enzyme glycerol-3-phosphate dehydrogenase [NAD(+)] to synthesize sn-glycerol 3-phosphate. Second, the mitochondrial outer membrane enzyme glycerol-3-phosphate acyltransferase esterifies an acyl-group to the sn-1 position of sn-glycerol 3-phosphate to form 1-acyl-sn-glycerol 3-phosphate (lysophosphatidic acid or LPA). Third, the enzyme 1-acyl-sn-glycerol-3-phosphate acyltransferase converts LPA into phosphatidic acid (PA or 1,2-diacyl-sn-glycerol 3-phosphate) by esterifying an acyl-group to the sn-2 position of the glycerol backbone. PA is then transferred to the inner mitochondrial membrane to continue cardiolipin synthesis. Fourth, magnesium-dependent phosphatidate cytidylyltransferase catalyzes the conversion of PA into CDP-diacylglycerol. Fifth, CDP-diacylglycerol--glycerol-3-phosphate 3-phosphatidyltransferase synthesizes phosphatidylglycerophosphate (PGP). Sixth, phosphatidylglycerophosphatase and protein-tyrosine phosphatase dephosphorylates PGP to form phosphatidylglycerol (PG). Last, cardiolipin synthase catalyzes the synthesis of cardiolipin by transferring a phosphatidyl group from a second CDP-diacylglycerol to PG. It requires a divalent metal cation cofactor.

References
PMID 16678169, PMID 21173190, PMID 22409430, PMID 16460752, PMID 24549054, PMID 7772607, PMID 14702039, PMID 17974005